blankName (saracardoso/Metabolic_Models): Drug metabolism (part 1 of 4)
Organism: Homo sapiens
572 reactions and 55 genes.

1. uptake of 1-OH-midazolam-glucuronide into hepatocytes
   1'-OH-midazolam-glucuronide [extracellular] → 1'-OH-midazolam-glucuronide [cytosol]
   Evidence: PMID 17498391 Closed in the default model.

2. beta oxidation of 3-S-hydroxy-pravastatin-CoA to tatranor-CoA derivative in hepatocytes, mitochondria, EC 1.3.99.-, 4.2.1.17, 1.1.1.211, 2.3.1.16
   2 CoA + 2 FAD + 2 H2O + 2 NAD+ + 3'-S-hydroxy-pravastatin-CoA → 2 acetyl-CoA + 2 FADH2 + 2 H+ + 2 NADH + O2 + 3'-S-hydroxy-pravastatin-tetranor-CoA  (mitochondria)
   Genes: ACADVL or HADHA or HADHB
   Evidence: PMID 1680649

3. 3HPVSTETCOAitm
   3'-S-hydroxy-pravastatin-tetranor-CoA [mitochondria] ⇌ 3'-S-hydroxy-pravastatin-tetranor-CoA [cytosol]

4. 3HPVSTEThc
   H2O + 3'-S-hydroxy-pravastatin-tetranor-CoA → CoA + H+ + 3'-S-hydroxy-pravastatin-tetranor  (cytosol)

5. efflux of 3-S-hydroxy-pravastatin-tetranor into bile
   ATP [cytosol] + H2O [cytosol] + 3'-S-hydroxy-pravastatin-tetranor [cytosol] → ADP [cytosol] + H+ [cytosol] + Pi [cytosol] + 3'-S-hydroxy-pravastatin-tetranor [extracellular]
   Genes: ABCC2 or ABCB11 or ABCG2
   Evidence: PMID 16714062, 17177112 Closed in the default model.

6. exit of 3-S-hydroxy-pravastatin-tetranor into hepatic vein
   3'-S-hydroxy-pravastatin-tetranor [cytosol] ⇌ 3'-S-hydroxy-pravastatin-tetranor [extracellular]
   Evidence: PMID 1680649, 11192473, 9804052, 16714062, 18563955

7. formation of 3-methoxy-acetaminophen in hepatocytes
   SAM + 3-hydroxy-acetaminophen → H+ + SAH + 3-methoxy-acetaminophen  (cytosol)
   Evidence: PMID 6705983, 3936286, 12418493 Closed in the default model.

8. sulphation of 3-methoxy-acetaminophen in hepatocytes
   PAPS + SAH + 3-methoxy-acetaminophen → PAP + SAM + sulphate-conjugate-3-methoxy-acetaminophen  (cytosol)
   Evidence: PMID 1026559, 11215692 Closed in the default model.

9. efflux of sulphate-conjugate-3-methoxy-acetaminophen into hepatic vein
   ATP [cytosol] + H2O [cytosol] + sulphate-conjugate-3-methoxy-acetaminophen [cytosol] → ADP [cytosol] + H+ [cytosol] + Pi [cytosol] + sulphate-conjugate-3-methoxy-acetaminophen [extracellular]
   Evidence: PMID 1026559, 11215692 Closed in the default model.

10. 3MEACMPitr
   3-methoxy-acetaminophen [cytosol] → 3-methoxy-acetaminophen [endoplasmic reticulum] Closed in the default model.

11. glucuronidation of 3-methoxy-acetaminophen in hepatocytes, EC 2.4.1.17
   SAH + UDP-glucuronate + 3-methoxy-acetaminophen → SAM + UDP + glucuronide-conjugate of 3-methoxy-acetaminophen  (endoplasmic reticulum)
   Genes: UGT1A6 or UGT1A9 or UGT1A1
   Evidence: PMID 1026559, 11215692 Closed in the default model.

12. efflux of 3-OH-acetaminophen into hepatic vein
   ATP [cytosol] + H2O [cytosol] + 3-hydroxy-acetaminophen [cytosol] → ADP [cytosol] + H+ [cytosol] + Pi [cytosol] + 3-hydroxy-acetaminophen [extracellular]
   Evidence: PMID 1026559, 11215692 Closed in the default model.

13. oxidation of 3-alpha-iso-pravastatin to 5,6-epoxy-3-alpha-iso-pravastatin in hepatocytes, EC 1.14.13.-
   H+ + NADPH + O2 + 3-alpha-iso-pravastatin → H2O + NADP+ + 5,6-epoxy-3-alpha-iso-pravastatin  (endoplasmic reticulum)
   Genes: CYP3A4
   Evidence: PMID 9929499, 1680649, 9804052, 11192474 Closed in the default model.

14. 56EPPVSitr
   5,6-epoxy-3-alpha-iso-pravastatin [endoplasmic reticulum] → 5,6-epoxy-3-alpha-iso-pravastatin [cytosol] Closed in the default model.

15. efflux of 5,6-epoxy-3-alpha-iso-pravastatin into bile
   ATP [cytosol] + H2O [cytosol] + 5,6-epoxy-3-alpha-iso-pravastatin [cytosol] → ADP [cytosol] + H+ [cytosol] + Pi [cytosol] + 5,6-epoxy-3-alpha-iso-pravastatin [extracellular]
   Genes: ABCC2 or ABCB11 or ABCG2
   Evidence: PMID 16714062, 17177112 Closed in the default model.

16. exit of 5,6-epoxy-3-alpha-iso-pravastatin into hepatic vein
   5,6-epoxy-3-alpha-iso-pravastatin [cytosol] → 5,6-epoxy-3-alpha-iso-pravastatin [extracellular]
   Evidence: PMID 1680649, 11192473, 9804052, 16714062, 18563955 Closed in the default model.

17. exit of 5-hydroxy-fluvastatin-glucuronide into hepatic vein for excretion in urine
   5-hydroxy-fluvastatin-glucuronide [cytosol] → 5-hydroxy-fluvastatin-glucuronide [extracellular]
   Evidence: PMID 8104114, 11368292 Closed in the default model.

18. conversion of 6-beta-carboxy simvastatin lactone to acid form, EC 3.1.1.2
   H2O + 6'-beta-carboxy-simvastatin-lactone form → H+ + 6'-beta-carboxy-simvastatin-acid form  (cytosol)
   Genes: PON3
   Evidence: PMID 1976071, 9321523 Closed in the default model.

19. efflux of 6-beta-carboxy-simvastatin-acid form into bile
   ATP [cytosol] + H2O [cytosol] + 6'-beta-carboxy-simvastatin-acid form [cytosol] → ADP [cytosol] + H+ [cytosol] + Pi [cytosol] + 6'-beta-carboxy-simvastatin-acid form [extracellular] Closed in the default model.

20. uptake of 6-beta-hydroxy-lovastatin by hepatocytes
   6'-beta-hydroxy-lovastatin lactone form [extracellular] ⇌ 6'-beta-hydroxy-lovastatin lactone form [cytosol]
   Evidence: PMID 16714062, 19785645

21. conversion of lactone form of 6-beta-hydroxy-lovastatin to acid form, EC 3.1.1.2
   H2O + 6'-beta-hydroxy-lovastatin lactone form → H+ + 6'-beta-hydroxy-lovastatin-acid form  (cytosol)
   Genes: PON3
   Evidence: PMID 7905377 Closed in the default model.

22. acid catalyzed rearrangement of 6-beta-hydroxy-lovastatin-acid form
   6'-beta-hydroxy-lovastatin-acid form → 3'-hydroxy-iso-delta-4',5'-hydroxy acid form of lovastatin  (cytosol)
   Evidence: PMID 7905377

23. release of 3-hydroxy-iso-delta-4,5-hydroxy acid form of lovastatin into bile
   ATP [cytosol] + H2O [cytosol] + 3'-hydroxy-iso-delta-4',5'-hydroxy acid form of lovastatin [cytosol] → ADP [cytosol] + H+ [cytosol] + Pi [cytosol] + 3'-hydroxy-iso-delta-4',5'-hydroxy acid form of lovastatin [extracellular]
   Genes: ABCB1

24. 6HLVSTACIDitr
   6'-beta-hydroxy-lovastatin-acid form [endoplasmic reticulum] ⇌ 6'-beta-hydroxy-lovastatin-acid form [cytosol]

25. 6HLVSTitr
   6'-beta-hydroxy-lovastatin lactone form [endoplasmic reticulum] ⇌ 6'-beta-hydroxy-lovastatin lactone form [cytosol]

26. conversion of 6-beta-hydroxy-methyl simvastatin lactone to acid form, EC 3.1.1.2
   H2O + 6'-beta-hydroxy-methyl-simvastatin-lactone form → H+ + 6'-beta-hydroxy-methyl-simvastatin-acid form  (cytosol)
   Genes: PON3
   Evidence: PMID 1976071, 9321523 Closed in the default model.

27. efflux of 6-beta-hydroxy-methyl-simvastatin-acid into bile
   ATP [cytosol] + H2O [cytosol] + 6'-beta-hydroxy-methyl-simvastatin-acid form [cytosol] → ADP [cytosol] + H+ [cytosol] + Pi [cytosol] + 6'-beta-hydroxy-methyl-simvastatin-acid form [extracellular] Closed in the default model.

28. uptake of 6-exomethylene-lovastatin by hepatocytes
   6'-exomethylene-lovastatin lactone form [extracellular] ⇌ 6'-exomethylene-lovastatin lactone form [cytosol]
   Evidence: PMID 16714062, 19785645

29. conversion of lactone form of 6-exomethylene-lovastatin to acid form, EC 3.1.1.2
   H2O + 6'-exomethylene-lovastatin lactone form → H+ + 6'-exomethylene-lovastatin-acid form  (cytosol)
   Genes: PON3
   Evidence: PMID 9929499, 15772423, 1929403 Closed in the default model.

30. release of 6-exomethylene-lovastatin-acid form into bile
   ATP [cytosol] + H2O [cytosol] + 6'-exomethylene-lovastatin-acid form [cytosol] → ADP [cytosol] + H+ [cytosol] + Pi [cytosol] + 6'-exomethylene-lovastatin-acid form [extracellular]
   Genes: ABCB1

31. 6MELVACIDitr
   6'-exomethylene-lovastatin-acid form [endoplasmic reticulum] ⇌ 6'-exomethylene-lovastatin-acid form [cytosol]

32. 6MELVSTitr
   6'-exomethylene-lovastatin lactone form [endoplasmic reticulum] ⇌ 6'-exomethylene-lovastatin lactone form [cytosol]

33. exit of 6-hydroxy-fluvastatin-glucuronide into hepatic vein for excretion in urine
   6-hydroxy-fluvastatin-glucuronide [cytosol] → 6-hydroxy-fluvastatin-glucuronide [extracellular]
   Evidence: PMID 8104114, 11368292 Closed in the default model.

34. efflux of 6-hydroxy-fluvastatin into bile for excretion into faeces
   ATP [cytosol] + H2O [cytosol] + 6-hydroxy-fluvastatin [cytosol] → ADP [cytosol] + H+ [cytosol] + Pi [cytosol] + 6-hydroxy-fluvastatin [extracellular] Closed in the default model.

35. oxidation of 3-alpha-iso-pravastatin to 7-hydroxy-3-alpha-iso-pravastatin in hepatocytes, EC 1.14.13.-
   H+ + NADPH + O2 + 3-alpha-iso-pravastatin → H2O + NADP+ + 7-hydroxy-3-alpha-iso-pravastatin  (endoplasmic reticulum)
   Genes: CYP3A4
   Evidence: PMID 9929499, 1680649, 9804052, 11192474 Closed in the default model.

36. 7HPVSitr
   7-hydroxy-3-alpha-iso-pravastatin [endoplasmic reticulum] → 7-hydroxy-3-alpha-iso-pravastatin [cytosol] Closed in the default model.

37. efflux of 7-hydroxy-3-alpha-iso-pravastatin into bile
   ATP [cytosol] + H2O [cytosol] + 7-hydroxy-3-alpha-iso-pravastatin [cytosol] → ADP [cytosol] + H+ [cytosol] + Pi [cytosol] + 7-hydroxy-3-alpha-iso-pravastatin [extracellular]
   Genes: ABCC2 or ABCB11 or ABCG2
   Evidence: PMID 16714062, 17177112 Closed in the default model.

38. exit of 7-hydroxy-3-alpha-iso-pravastatin into hepatic vein
   7-hydroxy-3-alpha-iso-pravastatin [cytosol] → 7-hydroxy-3-alpha-iso-pravastatin [extracellular]
   Evidence: PMID 1680649, 11192473, 9804052, 16714062, 18563955 Closed in the default model.

39. uptake of allopurinol by the enterocytes
   H+ [extracellular] + allopurinol [extracellular] → H+ [cytosol] + allopurinol [cytosol]
   Genes: SLC28A3
   Evidence: PMID 17655371 Closed in the default model.

40. oxidation of allopurinol to oxypurinol in hepatocytes, EC 1.17.3.2, 1.2.3.1
   H2O + O2 + allopurinol → H2O2 + oxypurinol  (cytosol)
   Genes: AOX1 or XDH
   Evidence: PMID 17655371

41. conjugation of oxypurinol to oxypurinol-1-riboside
   oxypurinol + udp-ribose → H+ + UDP + oxypurinol-1-riboside  (cytosol)
   Evidence: PMID 17655371 Closed in the default model.

42. release of oxypurinol-1-riboside into hepatic vein
   oxypurinol-1-riboside [cytosol] → oxypurinol-1-riboside [extracellular]
   Evidence: PMID 17655371 Closed in the default model.

43. conjugation of oxypurinol to oxypurinol-7-riboside
   oxypurinol + udp-ribose → H+ + UDP + oxypurinol-7-riboside  (cytosol)
   Evidence: PMID 17655371 Closed in the default model.

44. release of oxypurinol-7-riboside into hepatic vein
   oxypurinol-7-riboside [cytosol] → oxypurinol-7-riboside [extracellular]
   Evidence: PMID 17655371 Closed in the default model.

45. release of oxypurinol into portal blood
   H+ [cytosol] + oxypurinol [cytosol] ⇌ H+ [extracellular] + oxypurinol [extracellular]
   Evidence: PMID 17655371

46. uptake of oxypurinol by hepatocytes
   oxypurinol [extracellular] → oxypurinol [cytosol]
   Genes: SLC22A7
   Evidence: PMID 17655371 Closed in the default model.

47. uptake of allopurinol by the hepatocytes
   allopurinol [extracellular] ⇌ allopurinol [cytosol]
   Genes: SLC22A7
   Evidence: PMID 17655371

48. uptake of allopurinol by the enterocytes
   Na+ [extracellular] + allopurinol [extracellular] → Na+ [cytosol] + allopurinol [cytosol]
   Genes: SLC28A2 or SLC28A1 or SLC28A3
   Evidence: PMID 14625347, 17722647 Closed in the default model.

49. efflux of AM1Ac-cyclosporine into hepatic vein
   AM1Ac (cyclosporine) [cytosol] → AM1Ac (cyclosporine) [extracellular]
   Evidence: PMID 1788988, 8361996, 8595701, 3276417 Closed in the default model.

50. efflux of AM1c-glucuronide into bile
   ATP [cytosol] + H2O [cytosol] + AM1c-glucuronide (cyclosporine) [cytosol] → ADP [cytosol] + H+ [cytosol] + Pi [cytosol] + AM1c-glucuronide (cyclosporine) [extracellular]
   Evidence: PMID 8361996, 8595701, 3276417, 1788988 Closed in the default model.

51. release of S-carboxy ibuprofen glucuronide into hepatic vein
   S-carboxy ibuprofen glucuronide [cytosol] → S-carboxy ibuprofen glucuronide [extracellular]
   Evidence: PMID 9515184 Closed in the default model.

52. de-lactonization of cerivastatin-M31 to cerivastatin-M23 in hepatocytes
   H+ + H2O + SAH + cerivastatin-M31 → SAM + cerivastatin-M23  (cytosol)
   Evidence: PMID 9172950, 11950779, 15801541 Closed in the default model.

53. efflux of cerivastatin-M23 into bile
   ATP [cytosol] + H2O [cytosol] + cerivastatin-M23 [cytosol] → ADP [cytosol] + H+ [cytosol] + Pi [cytosol] + cerivastatin-M23 [extracellular]
   Genes: ABCG2 Closed in the default model.

54. exit of cerivastatin-M23 into hepatic vein
   cerivastatin-M23 [cytosol] → cerivastatin-M23 [extracellular]
   Evidence: PMID 10976657 Closed in the default model.

55. exit of deoxy-fluvastatin-dinor into hepatic vein for excretion in urine
   deoxy-fluvastatin-dinor [cytosol] → deoxy-fluvastatin-dinor [extracellular]
   Evidence: PMID 8104114, 11368292 Closed in the default model.

56. efflux of N-desisopropyl-fluvastatin into bile for excretion into faeces
   ATP [cytosol] + H2O [cytosol] + N-desisopropyl-fluvastatin [cytosol] → ADP [cytosol] + H+ [cytosol] + Pi [cytosol] + N-desisopropyl-fluvastatin [extracellular] Closed in the default model.

57. efflux of 31-O-Desmethyl,19-Hydroxy,37, 39-Epoxy-tacrolimus into bile
   ATP [cytosol] + H2O [cytosol] + 31-O-Desmethyl,19-Hydroxy,37, 39-Epoxy-tacrolimus [cytosol] → ADP [cytosol] + H+ [cytosol] + Pi [cytosol] + 31-O-Desmethyl,19-Hydroxy,37, 39-Epoxy-tacrolimus [extracellular]
   Evidence: PMID 10348790, 17965516, 12190331, 7534100 Closed in the default model.

58. exit of 31-O-Desmethyl,19-Hydroxy,37, 39-Epoxy-tacrolimus into hepatic vein
   31-O-Desmethyl,19-Hydroxy,37, 39-Epoxy-tacrolimus [cytosol] → 31-O-Desmethyl,19-Hydroxy,37, 39-Epoxy-tacrolimus [extracellular]
   Evidence: PMID 10348790, 17965516, 12190331, 7534100 Closed in the default model.

59. exit of des-isopropyl-dihydro-fluvastatin-tetranor-glucuronide into hepatic vein for excretion in urine
   des-isopropyl-dihydro-fluvastatin-tetranor-glucuronide [cytosol] → des-isopropyl-dihydro-fluvastatin-tetranor-glucuronide [extracellular]
   Evidence: PMID 8104114, 11368292 Closed in the default model.

60. exit of des-isopropyl-dihydro-fluvastatin-tetranor into hepatic vein for excretion in urine
   des-isopropyl-dihydro-fluvastatin-tetranor [cytosol] → des-isopropyl-dihydro-fluvastatin-tetranor [extracellular]
   Evidence: PMID 8104114, 11368292 Closed in the default model.

61. efflux of glucuronide-conjugate of 3-methoxy-acetaminophen into hepatic vein
   ATP [cytosol] + H2O [cytosol] + glucuronide-conjugate of 3-methoxy-acetaminophen [cytosol] → ADP [cytosol] + H+ [cytosol] + Pi [cytosol] + glucuronide-conjugate of 3-methoxy-acetaminophen [extracellular]
   Evidence: PMID 1026559, 11215692 Closed in the default model.

62. efflux of glucuronide-thiomethyl-acetaminophen conjugate into hepatic vein
   ATP [cytosol] + H2O [cytosol] + glucuronide-thiomethyl-acetaminophen conjugate [cytosol] → ADP [cytosol] + H+ [cytosol] + Pi [cytosol] + glucuronide-thiomethyl-acetaminophen conjugate [extracellular]
   Evidence: PMID 1026559, 11215692 Closed in the default model.

63. uptake of ibuprofen-R into hepatocytes
   urate [cytosol] + ibuprofen-R [extracellular] ⇌ urate [extracellular] + ibuprofen-R [cytosol]
   Evidence: PMID 9918568, 21389119, 10462545, 18309312, 12883891

64. thioesterification of ibuprofen_R in hepatocytes, EC 6.2.1.3
   ATP + CoA + ibuprofen-R → AMP + PPi + ibuprofen-CoA-R form  (cytosol)
   Genes: ACSL1
   Evidence: PMID 10725307, 1859831, 8381432, 18988084

65. chiral conversion of R to S form of iburpofen in hepatocytes, EC 5.1.99.4
   ibuprofen-CoA-R form ⇌ ibuprofen-CoA-S form  (cytosol)
   Genes: AMACR
   Evidence: PMID 8381432, 19949916

66. hydrolysis of ibuprofen-CoA in hepatocytes, EC 3.1.2.2, 3.1.2.27, 3.1.2.-
   H2O + ibuprofen-CoA-S form → CoA + H+ + ibuprofen-S  (cytosol)
   Genes: ACOT8 or ACOT2 or ACOT11 or ACOT4
   Evidence: PMID 9299485 Closed in the default model.

67. biliary excretion of ibuprofen from hepatocytes
   ATP [cytosol] + H2O [cytosol] + ibuprofen-S [cytosol] → ADP [cytosol] + H+ [cytosol] + Pi [cytosol] + ibuprofen-S [extracellular]
   Evidence: PMID 20032540 Closed in the default model.

68. uptake of ibuprofen-S into hepatocytes
   urate [cytosol] + ibuprofen-S [extracellular] → urate [extracellular] + ibuprofen-S [cytosol]
   Evidence: PMID 9918568, 21389119, 10462545, 18309312, 12883891 Closed in the default model.

69. IBUP_Sitr
   ibuprofen-S [cytosol] → ibuprofen-S [endoplasmic reticulum] Closed in the default model.

70. glucuronidation of ibuprofen in hepatocytes, EC 2.4.1.17
   UDP-glucuronate + ibuprofen-S → UDP + ibuprofen acyl glucuronide  (endoplasmic reticulum)
   Genes: UGT2B7 or UGT1A9 or UGT1A3
   Evidence: PMID 21862693, 11154740, 10836148, 20926620 Closed in the default model.

71. IBUPGLUCitr
   ibuprofen acyl glucuronide [endoplasmic reticulum] → ibuprofen acyl glucuronide [cytosol] Closed in the default model.

72. release of iboprofen acyl glucuronides into the portal blood
   ATP [cytosol] + H2O [cytosol] + ibuprofen acyl glucuronide [cytosol] → ADP [cytosol] + H+ [cytosol] + Pi [cytosol] + ibuprofen acyl glucuronide [extracellular]
   Evidence: PMID 19889793 Closed in the default model.

73. uptake of ibuprofen acyl glucuronide into hepatocytes
   ibuprofen acyl glucuronide [extracellular] → ibuprofen acyl glucuronide [cytosol] Closed in the default model.

74. oxidation of S-ibuprofen to 1-hydroxy ibuprofen, EC 1.14.13.-
   H+ + NADPH + O2 + ibuprofen-S → H2O + NADP+ + 1-hydroxy S-ibuprofen  (endoplasmic reticulum)
   Genes: CYP2C9
   Evidence: PMID 12296989 Closed in the default model.

75. glucuronidation of 1-hydroxy ibuprofen, EC 2.4.1.17
   UDP-glucuronate + 1-hydroxy S-ibuprofen → UDP + 1-hydroxy S-ibuprofen-glucuronide  (endoplasmic reticulum)
   Genes: UGT2B7 or UGT1A9 or UGT1A3
   Evidence: PMID 9515184 Closed in the default model.

76. 1HIBUPGLUitr
   1-hydroxy S-ibuprofen-glucuronide [endoplasmic reticulum] → 1-hydroxy S-ibuprofen-glucuronide [cytosol] Closed in the default model.

77. release of 1-hydroxy S-ibuprofen-glucuronide into hepatic vein
   1-hydroxy S-ibuprofen-glucuronide [cytosol] → 1-hydroxy S-ibuprofen-glucuronide [extracellular]
   Evidence: PMID 9515184 Closed in the default model.

78. 1HIBUP_Sitr
   1-hydroxy S-ibuprofen [endoplasmic reticulum] → 1-hydroxy S-ibuprofen [cytosol] Closed in the default model.

79. release of 1-hydroxy-ibuprofen into hepatic vein
   1-hydroxy S-ibuprofen [cytosol] → 1-hydroxy S-ibuprofen [extracellular]
   Evidence: PMID 9515184 Closed in the default model.

80. oxidation of S-ibuprofen to 2-hydroxy-ibuprofen in heaptocytes, EC 1.14.13.-, 1.14.14.1
   H+ + NADPH + O2 + ibuprofen-S → H2O + NADP+ + 2-hydroxy-S-ibuprofen  (endoplasmic reticulum)
   Genes: CYP2C9 or CYP2C8 or CYP3A4 or CYP2C19
   Evidence: PMID 9296349, 12296989, 18787056 Closed in the default model.

81. glucuronidation of S-2-hydroxy ibuprofen, EC 2.4.1.17
   UDP-glucuronate + 2-hydroxy-S-ibuprofen → UDP + 2-hydroxy S-ibuprofen-glucuronide  (endoplasmic reticulum)
   Genes: UGT2B7 or UGT1A9 or UGT1A3
   Evidence: PMID 9515184 Closed in the default model.

82. 2HIBUPGLUC_Sitr
   2-hydroxy S-ibuprofen-glucuronide [endoplasmic reticulum] → 2-hydroxy S-ibuprofen-glucuronide [cytosol] Closed in the default model.

83. release of 2-hydroxy S-ibuprofen-glucuronide into hepatic vein
   2-hydroxy S-ibuprofen-glucuronide [cytosol] → 2-hydroxy S-ibuprofen-glucuronide [extracellular]
   Evidence: PMID 9515184 Closed in the default model.

84. 2HIBUP_Sitr
   2-hydroxy-S-ibuprofen [endoplasmic reticulum] → 2-hydroxy-S-ibuprofen [cytosol] Closed in the default model.

85. release of S-2-hydroxy-ibuprofen into hepatic vein
   2-hydroxy-S-ibuprofen [cytosol] → 2-hydroxy-S-ibuprofen [extracellular]
   Evidence: PMID 9515184 Closed in the default model.

86. oxidation of S-ibuprofen to 3-hydroxy-ibuprofen in heaptocytes, EC 1.14.13.-, 1.14.14.1
   H+ + NADPH + O2 + ibuprofen-S → H2O + NADP+ + 3-hydroxy S-ibuprofen  (endoplasmic reticulum)
   Genes: CYP2C9 or CYP2C8 or CYP3A4 or CYP2C19
   Evidence: PMID 9296349, 18787056 Closed in the default model.

87. glucuronidation of S-3-hydroxy ibuprofen, EC 2.4.1.17
   UDP-glucuronate + 3-hydroxy S-ibuprofen → UDP + 3-hydroxy S-ibuprofen-glucuronide  (endoplasmic reticulum)
   Genes: UGT2B7 or UGT1A9 or UGT1A3
   Evidence: PMID 9515184 Closed in the default model.

88. 3HIBUPGLUC_Sitr
   3-hydroxy S-ibuprofen-glucuronide [endoplasmic reticulum] → 3-hydroxy S-ibuprofen-glucuronide [cytosol] Closed in the default model.

89. release of 3-hydroxy S-ibuprofen-glucuronide into hepatic vein
   3-hydroxy S-ibuprofen-glucuronide [cytosol] → 3-hydroxy S-ibuprofen-glucuronide [extracellular]
   Evidence: PMID 9515184 Closed in the default model.

90. 3HIBUP_Sitr
   3-hydroxy S-ibuprofen [endoplasmic reticulum] → 3-hydroxy S-ibuprofen [cytosol] Closed in the default model.

91. release of S-3-hydroxy-ibuprofen into hepatic vein
   3-hydroxy S-ibuprofen [cytosol] → 3-hydroxy S-ibuprofen [extracellular]
   Evidence: PMID 9515184 Closed in the default model.

92. oxidation of S-3-hydroxy ibuprofen to S-carboxy ibuprofen, EC 1.14.13.-
   O2 + 3-hydroxy S-ibuprofen → H+ + H2O + S-carboxy ibuprofen  (cytosol)
   Genes: CYP2C9
   Evidence: PMID 9515184, 12296989, 9296349 Closed in the default model.

93. release of S-carboxy ibuprofen into hepatic vein
   S-carboxy ibuprofen [cytosol] → S-carboxy ibuprofen [extracellular]
   Evidence: PMID 9515184 Closed in the default model.

94. CARIBUP_Sitr
   S-carboxy ibuprofen [cytosol] → S-carboxy ibuprofen [endoplasmic reticulum] Closed in the default model.

95. glucuronidation of S-carboxy ibuprofen, EC 2.4.1.17
   UDP-glucuronate + S-carboxy ibuprofen → UDP + S-carboxy ibuprofen glucuronide  (endoplasmic reticulum)
   Genes: UGT2B7 or UGT1A9 or UGT1A3
   Evidence: PMID 9515184 Closed in the default model.

96. passive diffusion of ibuprofen_S
   ibuprofen-S [extracellular] → ibuprofen-S [cytosol]
   Evidence: PMID 20726987 Closed in the default model.

97. taurine conjugation of S-ibuprofen
   taurine + ibuprofen-CoA-S form → CoA + H+ + taurine conjugate of S-ibuprofen  (cytosol)

98. release of taurine conjugate of S-ibuprofen into hepatic vein
   taurine conjugate of S-ibuprofen [cytosol] ⇌ taurine conjugate of S-ibuprofen [extracellular]
   Evidence: PMID 9515184

99. IBUP_Ritr
   ibuprofen-R [cytosol] → ibuprofen-R [endoplasmic reticulum] Closed in the default model.

100. oxidation of R-ibuprofen to 2-hydroxy-ibuprofen in heaptocytes, EC 1.14.13.-, 1.14.14.1
   H+ + NADPH + O2 + ibuprofen-R → H2O + NADP+ + 2-hydroxy-R-ibuprofen  (endoplasmic reticulum)
   Genes: CYP2C9 or CYP2C8 or CYP3A4 or CYP2C19
   Evidence: PMID 9296349, 18787056 Closed in the default model.

101. 2HIBUP_Ritr
   2-hydroxy-R-ibuprofen [endoplasmic reticulum] → 2-hydroxy-R-ibuprofen [cytosol] Closed in the default model.

102. release of R-2-hydroxy-ibuprofen into hepatic vein
   2-hydroxy-R-ibuprofen [cytosol] → 2-hydroxy-R-ibuprofen [extracellular]
   Evidence: PMID 9515184 Closed in the default model.

103. oxidation of R-ibuprofen to 3-hydroxy-ibuprofen in heaptocytes, EC 1.14.13.-, 1.14.14.1
   H+ + NADPH + O2 + ibuprofen-R → H2O + NADP+ + 3-hydroxy R-ibuprofen  (endoplasmic reticulum)
   Genes: CYP2C9 or CYP2C8 or CYP3A4 or CYP2C19
   Evidence: PMID 9296349, 18787056 Closed in the default model.

104. 3HIBUP_Ritr
   3-hydroxy R-ibuprofen [endoplasmic reticulum] → 3-hydroxy R-ibuprofen [cytosol] Closed in the default model.

105. release of R-3-hydroxy-ibuprofen into hepatic vein
   3-hydroxy R-ibuprofen [cytosol] → 3-hydroxy R-ibuprofen [extracellular]
   Evidence: PMID 9515184 Closed in the default model.

106. oxidation of R-3-hydroxy ibuprofen to R-carboxy ibuprofen, EC 1.14.13.-
   O2 + 3-hydroxy R-ibuprofen → H+ + H2O + R-carboxy ibuprofen  (cytosol)
   Genes: CYP2C9
   Evidence: PMID 9515184, 12296989, 9296349 Closed in the default model.

107. release of R-carboxy ibuprofen into hepatic vein
   R-carboxy ibuprofen [cytosol] → R-carboxy ibuprofen [extracellular]
   Evidence: PMID 9515184 Closed in the default model.

108. passive diffusion of ibuprofen_R
   ibuprofen-R [extracellular] → ibuprofen-R [cytosol]
   Evidence: PMID 20726987 Closed in the default model.

109. uptake of Losartan-E3174 into hepatocytes via diffusion
   Losartan-E3174/ losartan-M6 [extracellular] → Losartan-E3174/ losartan-M6 [cytosol]
   Evidence: PMID 16029066 Closed in the default model.

110. efflux of Losartan-N1-glucuronide into hepatic vein
   Losartan-N1-glucuronide [cytosol] → Losartan-N1-glucuronide [extracellular]
   Evidence: PMID 9918907, 16029066, 9518174, 1352222 Closed in the default model.

111. efflux of Losartan-M1 into hepatic vein
   Losartan-M1 [cytosol] → Losartan-M1 [extracellular]
   Evidence: PMID 9918907, 16029066, 9518174, 1352222 Closed in the default model.

112. efflux of Losartan-M2 into hepatic vein
   Losartan-M2 [cytosol] → Losartan-M2 [extracellular]
   Evidence: PMID 9918907, 16029066, 9518174, 1352222 Closed in the default model.

113. efflux of Losartan-M4 (glucuronide derivative) into hepatic vein
   Losartan-M4 (glucuronide derivative) [cytosol] → Losartan-M4 (glucuronide derivative) [extracellular]
   Evidence: PMID 9918907, 16029066, 9518174, 1352222 Closed in the default model.

114. efflux of Losartan-M5 into hepatic vein
   Losartan-M5 [cytosol] → Losartan-M5 [extracellular]
   Evidence: PMID 9918907, 16029066, 9518174, 1352222 Closed in the default model.

115. uptake of Losartan-N2-glucuronide / Losartan-M7 into hepatocytes via diffusion
   Losartan-N2-glucuronide / Losartan-M7 [extracellular] → Losartan-N2-glucuronide / Losartan-M7 [cytosol]
   Evidence: PMID 16029066 Closed in the default model.

116. efflux of N-desmethyl-rosuvastatin into bile
   ATP [cytosol] + H2O [cytosol] + N-desmethyl-rosuvastatin [cytosol] → ADP [cytosol] + H+ [cytosol] + Pi [cytosol] + N-desmethyl-rosuvastatin [extracellular]
   Genes: ABCG2 Closed in the default model.

117. oxidation of nifepine to nitropyridine metabolite in hepatocytes
   NADP+ + nifedipine → H+ + NADPH + Nitropyridine metabolite of nifedipine  (cytosol)
   Evidence: PMID 3203042, 12814972, 3609112
   MetaNetX MNXR159779 Closed in the default model.

118. exit of nitropyridine metabolite of nifedipine into portal vein
   Nitropyridine metabolite of nifedipine [cytosol] → Nitropyridine metabolite of nifedipine [extracellular]
   Evidence: PMID 3203042 Closed in the default model.

119. NFDNPYitr
   Nitropyridine metabolite of nifedipine [cytosol] → Nitropyridine metabolite of nifedipine [endoplasmic reticulum] Closed in the default model.

120. demethylation of nitropyridine metabolite of nifedipine in hepatocytes
   SAH + Nitropyridine metabolite of nifedipine → SAM + acid metabolite of nifedipine  (endoplasmic reticulum)
   Evidence: PMID 3203042, 12814972, 3609112 Closed in the default model.

121. oxidation of acid metabolite of nifedipine in hepatocytes, EC 1.14.13.-, 1.14.14.1
   H+ + NADPH + O2 + acid metabolite of nifedipine → H2O + NADP+ + hydroxy metabolite of nifedipine  (endoplasmic reticulum)
   Genes: CYP3A5 or CYP3A4
   Evidence: PMID 3203042, 12814972, 3609112

122. NFDOHitr
   hydroxy metabolite of nifedipine [endoplasmic reticulum] ⇌ hydroxy metabolite of nifedipine [cytosol]

123. lactonization of hydroxy metabolite of nifedipine in hepatocytes
   H+ + hydroxy metabolite of nifedipine ⇌ H2O + lactone form of nifedipine  (cytosol)
   Evidence: PMID 3203042, 12814972, 3609112

124. exit of lactone form of nifedipine into portal vein
   lactone form of nifedipine [cytosol] ⇌ lactone form of nifedipine [extracellular]
   Evidence: PMID 3203042

125. exit of hydroxy metabolite of nifedipine into portal vein
   hydroxy metabolite of nifedipine [cytosol] → hydroxy metabolite of nifedipine [extracellular]
   Evidence: PMID 3203042 Closed in the default model.

126. NFDACitr
   acid metabolite of nifedipine [endoplasmic reticulum] ⇌ acid metabolite of nifedipine [cytosol]

127. exit of acid metabolite of nifedipine into portal vein
   acid metabolite of nifedipine [cytosol] ⇌ acid metabolite of nifedipine [extracellular]
   Evidence: PMID 3203042

128. efflux of pitavastatin-M3 into bile
   ATP [cytosol] + H2O [cytosol] + pitavastatin-M3 [cytosol] → ADP [cytosol] + H+ [cytosol] + Pi [cytosol] + pitavastatin-M3 [extracellular]
   Genes: ABCG2 Closed in the default model.

129. efflux of rosuvastatin-5S-lactone into bile
   ATP [cytosol] + H2O [cytosol] + rosuvastatin-5S-lactone [cytosol] → ADP [cytosol] + H+ [cytosol] + Pi [cytosol] + rosuvastatin-5S-lactone [extracellular]
   Genes: ABCG2 Closed in the default model.

130. conversion of lactone to open acid form of rosuvastatin, EC 3.1.1.81
   2 H2O + rosuvastatin-5S-lactone → 2 H+ + rosuvastatin  (cytosol)
   Genes: PON3
   Evidence: PMID 14693307, 11256847, 22108655, 11950779, 15801541 Closed in the default model.

131. efflux of rosuvastatin by BCRP from the enterocytes into lumen
   ATP [cytosol] + H2O [cytosol] + rosuvastatin [cytosol] → ADP [cytosol] + H+ [cytosol] + Pi [cytosol] + rosuvastatin [extracellular]
   Genes: ABCG2 Closed in the default model.

132. uptake of rosuvastatin by enterocytes
   HCO3- [cytosol] + rosuvastatin [extracellular] → HCO3- [extracellular] + rosuvastatin [cytosol]
   Genes: SLCO1A2 or SLCO2B1 Closed in the default model.

133. uptake of 3-hydroxy pravastatin by hepatocytes
   HCO3- [cytosol] + 3'-S-hydroxy-pravastatin [extracellular] ⇌ HCO3- [extracellular] + 3'-S-hydroxy-pravastatin [cytosol]
   Genes: SLCO1B1 or SLCO2B1
   Evidence: PMID 17177112

134. uptake of atorvastatin-lactone into hepatocytes
   HCO3- [cytosol] + atorvastatin-lactone [extracellular] ⇌ HCO3- [extracellular] + atorvastatin-lactone [cytosol]
   Genes: SLCO1B1 or SLCO2B1

135. conversion of lactone to acid form of atorvastatin in hepatocytes, EC 3.1.1.2
   H2O + atorvastatin-lactone → H+ + atorvastatin-acid  (cytosol)
   Genes: PON3
   Evidence: PMID 11038166, 14531725, 11950779 Closed in the default model.

136. passive diffusion of atorvastatin into enterocytes
   atorvastatin-acid [extracellular] ⇌ atorvastatin-acid [cytosol]
   Evidence: PMID 21710988, 14531725

137. efflux of atorvastatin acid by P-gp from the enterocytes into lumen, EC 3.6.3.44
   ATP [cytosol] + H2O [cytosol] + atorvastatin-acid [cytosol] → ADP [cytosol] + H+ [cytosol] + Pi [cytosol] + atorvastatin-acid [extracellular]
   Genes: ABCB1
   Evidence: PMID 10751037, 15616150 Closed in the default model.

138. uptake of atorvastatin by enterocytes by MCT1
   H+ [extracellular] + atorvastatin-acid [extracellular] → H+ [cytosol] + atorvastatin-acid [cytosol]
   Genes: SLC16A1
   Evidence: PMID 10751037, 14695265, 9639576 Closed in the default model.

139. lactonization of atorvastatin in hepatocytes
   ATP + atorvastatin-acid → AMP + PPi + atorvastatin-lactone  (cytosol)
   Evidence: PMID 11038166, 14531725, 11950779 Closed in the default model.

140. efflux of atorvastatin lactone by P-gp from the enterocytes into lumen, EC 3.6.3.44
   ATP [cytosol] + H2O [cytosol] + atorvastatin-lactone [cytosol] → ADP [cytosol] + H+ [cytosol] + Pi [cytosol] + atorvastatin-lactone [extracellular]
   Genes: ABCB1
   Evidence: PMID 15616150 Closed in the default model.

141. passive diffusion of atorvastatin lactone into hepatocytes
   atorvastatin-lactone [extracellular] → atorvastatin-lactone [cytosol]
   Evidence: PMID 21710988, 14531725 Closed in the default model.

142. ATVLACitr
   atorvastatin-lactone [cytosol] ⇌ atorvastatin-lactone [endoplasmic reticulum]

143. oxidation of atorvastatin lactone to 2-hydroxy-atorvastatin-lactone in hepatocytes, EC 1.14.13.-, 1.14.14.1
   H+ + NADPH + O2 + atorvastatin-lactone → H2O + NADP+ + 2-hydroxy-atorvastatin-lactone / ortho-hydroxy-atorvastatin lactone  (endoplasmic reticulum)
   Genes: CYP3A5 or CYP3A4
   Evidence: PMID 14531725, 9804052, 12036392, 15998357, 16388406, 18720283

144. glucuronidation of 2-hydroxy-atorvastatin-lactone in hepatocytes, EC 2.4.1.17
   UDP-glucuronate + 2-hydroxy-atorvastatin-lactone / ortho-hydroxy-atorvastatin lactone → H+ + UDP + 2-hydroxy-atorvastatin-lactone-glucuronide  (endoplasmic reticulum)
   Genes: UGT1A3 or UGT1A4
   Evidence: PMID 17470524, 16258024

145. 2HATVLACGLUCitr
   2-hydroxy-atorvastatin-lactone-glucuronide [endoplasmic reticulum] ⇌ 2-hydroxy-atorvastatin-lactone-glucuronide [cytosol]